Sulfur metabolism in Prevotella denticola (strain F0289)
Subsystem of Path2Models BMID000000141398, a genome-scale metabolic model of Prevotella denticola (strain F0289). It holds 5 reactions and 7 genes.
The model assigns no subsystems; reactions are grouped by the KEGG pathway of their KEGG reaction, so a group may be only a fragment of its pathway. Arrows are two-way because the pipeline did not curate directions.

1. O3-acetyl-L-serine:hydrogen-sulfide 2-amino-2-carboxyethyltransferase (MNXR30965_i), EC 2.5.1.47, 2.5.1.49, 2.5.1.65, 4.2.99.8
   acetate + L-cysteine zwitterion ⇌ O-acetyl-L-serine zwitterion + hydrogen sulfide  (intracellular)
   Genes: HMPREF9137_0236 or MetaCyc_GHQS_235_MONOMER or MetaCyc_GHQS_236_MONOMER

2. acetyl-CoA:L-serine O-acetyltransferase (MNXR4808_i), EC 2.3.1.30
   CoA + O-acetyl-L-serine zwitterion ⇌ acetyl-CoA(4-) + L-serine  (intracellular)
   Genes: HMPREF9137_1236 or MetaCyc_GHQS_1235_MONOMER

3. hydrogen-sulfide:NADP+ oxidoreductase (MNXR32737_i), EC 1.8.1.2, 1.8.2.2
   3 H2O + 3 NADP(+) + hydrogen sulfide ⇌ 3 H(+) + 3 NADPH + HSO(3)(-)  (intracellular)

4. adenosine 3',5'-bisphosphate,sulfite:oxidized-thioredoxin oxidoreductase (3'-phosphoadenosine-5'-phosphosulfate -forming) (MNXR4102_i), EC 1.8.4.8
   H(+) + thioredoxin disulfide + adenosine 3',5'-bisphosphate + HSO(3)(-) ⇌ thioredoxin + 3'-phosphoadenosine-5'-phosphosulfate  (intracellular)
   Genes: MetaCyc_GHQS_365_MONOMER

5. Succinyl-CoA:L-homoserine O-succinyltransferase (MNXR3051_i), EC 2.3.1.46
   CoA + O-succinyl-L-homoserinate(1-) ⇌ L-homoserine zwitterion + succinyl-CoA(5-)  (intracellular)
   Genes: HMPREF9137_1502